lane122s000530_shovill (franciscozorrilla/soil_auxo): Nucleotides and nucleic acids
Organism: an organism or community that the file does not name
14 reactions and 8 genes.
The model file names no subsystems; reactions are grouped by the subsystem or pathway that their identifiers have in BiGG, VMH, KEGG or MetaCyc, so a group may be only a fragment of its pathway.

1. 3  nucleotidase  3  AMP (3NUCLE1), EC 3.1.3.6
   3 AMP + H2O ⇌ Adenosine + Phosphate  (cytosol)
   Genes: contig00008_118

2. 3  nucleotidase  3  UMP (3NUCLE2), EC 3.1.3.6
   3 UMP + H2O ⇌ Phosphate + Uridine  (cytosol)
   Genes: contig00008_118

3. 3  nucleotidase  3  cMP (3NUCLE3), EC 3.1.3.6
   3 CMP + H2O ⇌ Cytidine + Phosphate  (cytosol)
   Genes: contig00008_118

4. 3  nucleotidase  guanosine 3  phosphate (3NUCLE4), EC 3.1.3.6
   Guanosine 3 phosphate + H2O ⇌ Guanosine + Phosphate  (cytosol)
   Genes: contig00008_118

5. Deoxycytidine kinase (ADADir), EC 2.7.1.145, 2.7.1.213, 2.7.1.74
   ATP + Deoxycytidine → ADP + DCMP + H+  (cytosol)
   Genes: contig00019_8

6. Deoxyinosine kinase (DINSK)
   ATP + Deoxyinosine → ADP + DIMP C10H12N4O7P + H+  (cytosol)
   Genes: contig00019_9

7. NAD kinase  GTP (NADK1), EC 2.7.1.23
   GTP + NAD+ → GDP + H+ + NADP+  (cytosol)
   Genes: contig00001_533

8. NAD kinase  dATP (NADK2), EC 2.7.1.23
   DATP + NAD+ → DADP + H+ + NADP+  (cytosol)
   Genes: contig00001_533

9. NAD kinase  dGTP (NADK3), EC 2.7.1.23
   DGTP + NAD+ → DGDP + H+ + NADP+  (cytosol)
   Genes: contig00001_533

10. NAD kinase  dCTP (NADK4), EC 2.7.1.23
   DCTP + NAD+ → DCDP + H+ + NADP+  (cytosol)
   Genes: contig00001_533

11. NAD kinase  dTTP (NADK5), EC 2.7.1.23
   DTTP + NAD+ → DTDP + H+ + NADP+  (cytosol)
   Genes: contig00001_533

12. Phosphoribosylformylglycinamidine synthase (PRFGS_1), EC 6.3.5.3
   ATP + N2-Formyl-N1-(5-phospho-D-ribosyl)glycinamide + L-Glutamine + H2O → ADP + 2-(Formamido)-N1-(5-phospho-D-ribosyl)acetamidine + L-Glutamate + 2 H+ + Phosphate  (cytosol)
   Genes: contig00012_6 and contig00012_7 and contig00012_8

13. Phosphoribosylaminoimidazole synthetase (PRAIS_1), EC 6.3.3.1
   ATP + 2-(Formamido)-N1-(5-phospho-D-ribosyl)acetamidine → ADP + 5-amino-1-(5-phospho-D-ribosyl)imidazole + H+ + Phosphate  (cytosol)
   Genes: contig00012_10

14. Uricase (URIC), EC 1.7.3.3
   2 H2O + O2 + Urate → Allantoin + CO2 + Hydrogen peroxide  (cytosol)